Transport in Escherichia coli (genome 562.64246)
Subsystem of BiGGr 562_64246, a genome-scale metabolic model of Escherichia coli (genome 562.64246). It holds 132 reactions and 105 genes.
The model file names no subsystems; reactions are grouped by the subsystem or pathway that their identifiers have in BiGG, VMH, KEGG or MetaCyc, so a group may be only a fragment of its pathway.

- N-Acetylmuramate [extracellular space] → N-Acetylmuramate [periplasm]. N-acetylmuramate transport via diffusion (extracellular to periplasm), encoded by GGCOJIHN_02436 or GGCOJIHN_01658 or GGCOJIHN_00383 or GGCOJIHN_05316.
- N-Acetylmuramate [periplasm] + phosphonatoenolpyruvate [cytosol] → N-acetyl-beta-muramate 6-phosphate [cytosol] + pyruvate [cytosol]. N-acetylmuramate transport via PEP:Pyr PTS (periplasm), encoded by GGCOJIHN_04983 and GGCOJIHN_04984 and GGCOJIHN_04985 and GGCOJIHN_04971.
- nitrate [periplasm] + ubiquinol-8 [cytosol] → H2O [periplasm] + nitrite [periplasm] + ubiquinone-8 [cytosol]. Nitrate reductase (Ubiquinol-8), encoded by GGCOJIHN_05327 and GGCOJIHN_05330 and GGCOJIHN_05328 and GGCOJIHN_05326 and GGCOJIHN_05329.
- 2 hydron [periplasm] + 3 menaquinol-8 [cytosol] + nitrite [periplasm] → 2 H2O [periplasm] + 3 menaquinone-8 [cytosol] + ammonium [periplasm]. Nitrite Reductase (Menaquinole-8, periplasm), encoded by GGCOJIHN_03168 and GGCOJIHN_03167 and GGCOJIHN_03166 and GGCOJIHN_03165.
- Periplasmic protein disulfide isomerase I (reduced) [periplasm] + menaquinone-8 [cytosol] → Periplasmic protein disulfide isomerase I (oxidized) [periplasm] + menaquinol-8 [cytosol]. DsbA protein reoxidation reaction (anaerobic), encoded by GGCOJIHN_00084 and GGCOJIHN_03409.
- 2 hydron [cytosol] + menaquinol-8 [cytosol] + nitrate [cytosol] → H2O [cytosol] + 2 hydron [periplasm] + menaquinone-8 [cytosol] + nitrite [cytosol]. Nitrate reductase (Menaquinol-8) (periplasm), encoded by (GGCOJIHN_00468 and GGCOJIHN_00469 and GGCOJIHN_00467 and GGCOJIHN_00466) or (GGCOJIHN_00128 and GGCOJIHN_00131 and GGCOJIHN_00130 and GGCOJIHN_00129).
- hydron [periplasm] + thymidine [periplasm] ⇌ hydron [cytosol] + thymidine [cytosol]. thymidine transport in via proton symport (periplasm), encoded by GGCOJIHN_04995.
- adenosine [periplasm] + hydron [periplasm] ⇌ adenosine [cytosol] + hydron [cytosol]. adenosine transport in via proton symport (periplasm), encoded by GGCOJIHN_04995.
- cytidine [periplasm] + hydron [periplasm] ⇌ cytidine [cytosol] + hydron [cytosol]. cytidine transport in via proton symport (periplasm), encoded by GGCOJIHN_04995.
- 2 hydron [cytosol] + nitrate [cytosol] + ubiquinol-8 [cytosol] → H2O [cytosol] + 2 hydron [periplasm] + nitrite [cytosol] + ubiquinone-8 [cytosol]. Nitrate reductase (Ubiquinol-8) (periplasm), encoded by (GGCOJIHN_00468 and GGCOJIHN_00469 and GGCOJIHN_00467 and GGCOJIHN_00466) or (GGCOJIHN_00128 and GGCOJIHN_00131 and GGCOJIHN_00130 and GGCOJIHN_00129).
- Coprogen [extracellular space] + hydron [periplasm] → Coprogen [periplasm] + hydron [cytosol]. Coprogen transport via ton system (extracellular), encoded by GGCOJIHN_01229 and GGCOJIHN_00157 and GGCOJIHN_04280 and GGCOJIHN_04279.
- ATP(4-) [cytosol] + Coprogen [periplasm] + H2O [cytosol] → ADP(3-) [cytosol] + Coprogen [cytosol] + hydron [cytosol] + phosphate [cytosol]. Coprogen transport via ABC system (periplasm), encoded by GGCOJIHN_02586 and GGCOJIHN_02584 and GGCOJIHN_02585.
- Fe(III)dicitrate [extracellular space] + hydron [periplasm] → Fe(III)dicitrate [periplasm] + hydron [cytosol]. Ferric-dicitrate transport via ton system (extracellular), encoded by GGCOJIHN_00157 and GGCOJIHN_04280 and GGCOJIHN_04279 and GGCOJIHN_02919.
- ATP(4-) [cytosol] + Fe(III)dicitrate [periplasm] + H2O [cytosol] → ADP(3-) [cytosol] + 2 citrate(3-) [cytosol] + iron(3+) [cytosol] + hydron [cytosol] + phosphate [cytosol]. Iron transport from ferric-dicitrate via ABC system (periplasm), encoded by GGCOJIHN_02923 and GGCOJIHN_02922 and GGCOJIHN_02921 and GGCOJIHN_02920.
- Fe-enterobactin [extracellular space] + hydron [periplasm] → Fe-enterobactin [periplasm] + hydron [cytosol]. Fe-enterobactin transport via ton system (extracellular), encoded by GGCOJIHN_02082 and GGCOJIHN_00157 and GGCOJIHN_04280 and GGCOJIHN_04279.
- ATP(4-) [cytosol] + Fe-enterobactin [periplasm] + H2O [cytosol] → ADP(3-) [cytosol] + Fe-enterobactin [cytosol] + hydron [cytosol] + phosphate [cytosol]. Fe-enterobactin transport via ABC system (periplasm), encoded by GGCOJIHN_02076 and GGCOJIHN_02073 and GGCOJIHN_02075 and GGCOJIHN_02077.
- Ferroxamine minus Fe(3) [periplasm] + hydron [periplasm] → Ferroxamine minus Fe(3) [extracellular space] + hydron [cytosol]. Ferroxamine (minus Fe3) secretion (to extracellular), no gene assigned.
- Fe(III)hydoxamate, unloaded [periplasm] + hydron [periplasm] → Fe(III)hydoxamate, unloaded [extracellular space] + hydron [cytosol]. Fe(III)hydroxamate unloaded secretion (extracellular), no gene assigned.
- Ferroxamine minus Fe(3) [cytosol] + hydron [periplasm] → Ferroxamine minus Fe(3) [periplasm] + hydron [cytosol]. Ferroxamine (minus Fe3) secretion (to periplasm), no gene assigned.
- Ferrichrome minus Fe(III) [cytosol] + hydron [periplasm] → Ferrichrome minus Fe(III) [periplasm] + hydron [cytosol]. Ferrichrome (minus Fe) secretion (to periplasm), no gene assigned.
- Ferrichrome minus Fe(III) [periplasm] + hydron [periplasm] → Ferrichrome minus Fe(III) [extracellular space] + hydron [cytosol]. Ferrichrome (minus Fe) secretion (to extracellular), no gene assigned.
- 2 hydron [periplasm] + nitrite [periplasm] + 3 ubiquinol-8 [cytosol] → 2 H2O [periplasm] + ammonium [periplasm] + 3 ubiquinone-8 [cytosol]. Nitrite Reductase (Ubiquinole-8, periplasm), encoded by GGCOJIHN_03168 and GGCOJIHN_03167 and GGCOJIHN_03166 and GGCOJIHN_03165.
- N-Acetyl-D-glucosamine(anhydrous)N-Acetylmuramyl-tripeptide [periplasm] + hydron [periplasm] → N-Acetyl-D-glucosamine(anhydrous)N-Acetylmuramyl-tripeptide [cytosol] + hydron [cytosol]. GlcNAc-anhMurNAc tripeptide transport in via proton symport (periplasm), encoded by GGCOJIHN_02274.
- N-Acetyl-D-glucosamine(anhydrous)N-Acetylmuramyl-tetrapeptide [periplasm] + hydron [periplasm] → N-Acetyl-D-glucosamine(anhydrous)N-Acetylmuramyl-tetrapeptide [cytosol] + hydron [cytosol]. GlcNAc-anhMurNAc tetrapeptide transport in via proton symport (periplasm), encoded by GGCOJIHN_02274.
- N-Acetyl-D-glucosamine(anhydrous)N-Acetylmuramic acid [periplasm] + hydron [periplasm] → N-Acetyl-D-glucosamine(anhydrous)N-Acetylmuramic acid [cytosol] + hydron [cytosol]. GlcNAc-anhMurNAc transport in via proton symport (periplasm), encoded by GGCOJIHN_02274.
- Coprogen unloaded (no Fe(III)) [cytosol] + hydron [periplasm] → Coprogen unloaded (no Fe(III)) [periplasm] + hydron [cytosol]. Coprogen unloaded secretion, no gene assigned.
- Coprogen unloaded (no Fe(III)) [periplasm] + hydron [periplasm] → Coprogen unloaded (no Fe(III)) [extracellular space] + hydron [cytosol]. Coprogen unloaded secretion (extracellular), no gene assigned.
- Ferrichrome [extracellular space] + hydron [periplasm] → Ferrichrome [periplasm] + hydron [cytosol]. Ferrichrome transport via ton system (extracellular), encoded by GGCOJIHN_00157 and GGCOJIHN_04280 and GGCOJIHN_04279 and GGCOJIHN_02587.
- ATP(4-) [cytosol] + Ferrichrome [periplasm] + H2O [cytosol] → ADP(3-) [cytosol] + Ferrichrome [cytosol] + hydron [cytosol] + phosphate [cytosol]. Ferrichrome transport via ABC system (periplasm), encoded by GGCOJIHN_02584 and GGCOJIHN_02585 and GGCOJIHN_02586.
- Aerobactin [extracellular space] + hydron [periplasm] → Aerobactin [periplasm] + hydron [cytosol]. Aerobactin transport via ton system (extracellular), no gene assigned.
- Aerobactin [periplasm] + ATP(4-) [cytosol] + H2O [cytosol] → ADP(3-) [cytosol] + Aerobactin [cytosol] + hydron [cytosol] + phosphate [cytosol]. Aerobactin transport via ABC system (periplasm), encoded by GGCOJIHN_02586 and GGCOJIHN_02584 and GGCOJIHN_02585.
- Fe(III)hydroxamate [extracellular space] + hydron [periplasm] → Fe(III)hydroxamate [periplasm] + hydron [cytosol]. Fe(III)hydroxamine transport via ton system (extracellular), encoded by GGCOJIHN_00157 and GGCOJIHN_04280 and GGCOJIHN_04279 and GGCOJIHN_02587.
- ATP(4-) [cytosol] + Fe(III)hydroxamate [periplasm] + H2O [cytosol] → ADP(3-) [cytosol] + Fe(III)hydroxamate [cytosol] + hydron [cytosol] + phosphate [cytosol]. Ferric-dicitrate transport via ABC system (periplasm), encoded by GGCOJIHN_02586 and GGCOJIHN_02585 and GGCOJIHN_02584.
- Fe(III)hydoxamate, unloaded [cytosol] + hydron [periplasm] → Fe(III)hydoxamate, unloaded [periplasm] + hydron [cytosol]. Fe(III)hydroxamate unloaded secretion, no gene assigned.
- Ferric 2,3-dihydroxybenzoylserine [extracellular space] + hydron [periplasm] → Ferric 2,3-dihydroxybenzoylserine [periplasm] + hydron [cytosol]. Ferric 2,3-dihydroxybenzoylserine transport via ton system (extracellular), encoded by (GGCOJIHN_00157 and GGCOJIHN_04280 and GGCOJIHN_04279 and GGCOJIHN_01785) or (GGCOJIHN_00157 and GGCOJIHN_04280 and GGCOJIHN_04279 and GGCOJIHN_05391).
- Generic ferrioxamine-Fe-III [extracellular space] + hydron [periplasm] → Generic ferrioxamine-Fe-III [periplasm] + hydron [cytosol]. Ferroxamine transport via ton system (extracellular), encoded by GGCOJIHN_02587 and GGCOJIHN_00157 and GGCOJIHN_04280 and GGCOJIHN_04279.
- ATP(4-) [cytosol] + Generic ferrioxamine-Fe-III [periplasm] + H2O [cytosol] → ADP(3-) [cytosol] + Generic ferrioxamine-Fe-III [cytosol] + hydron [cytosol] + phosphate [cytosol]. Ferroxamine transport via ABC system (periplasm), encoded by GGCOJIHN_02585 and GGCOJIHN_02584 and GGCOJIHN_02586.
- 2,3-diaminopropionate [periplasm] + hydron [periplasm] → 2,3-diaminopropionate [cytosol] + hydron [cytosol]. 2,3-diaminopropionate transport in via proton symport, no gene assigned.
- Fusidic acid [periplasm] + hydron [periplasm] → Fusidic acid [extracellular space] + hydron [cytosol]. Fusidic acid transport via TolC system, encoded by (GGCOJIHN_02245 and GGCOJIHN_04253 and GGCOJIHN_02246) or (GGCOJIHN_02245 and GGCOJIHN_04253 and GGCOJIHN_04938).
- Fusidic acid [extracellular space] ⇌ Fusidic acid [periplasm]. Fusidic acid transport via diffusion (extracellular to periplasm), encoded by GGCOJIHN_05316 or GGCOJIHN_01658 or GGCOJIHN_00383 or GGCOJIHN_02436.
- hydron [periplasm] + 3H-indole [periplasm] → hydron [cytosol] + 3H-indole [cytosol]. Indole transport via proton symport, irreversible (periplasm), encoded by GGCOJIHN_04124.
- hydron [periplasm] + 1-O-methyl-Beta-D-glucuronate [periplasm] → hydron [cytosol] + 1-O-methyl-Beta-D-glucuronate [cytosol]. 1-O-methyl-Beta-D-glucuronate transport via proton symport (periplasm), encoded by GGCOJIHN_00674.
- menaquinol-8 [cytosol] + nitrate [periplasm] → H2O [periplasm] + menaquinone-8 [cytosol] + nitrite [periplasm]. Nitrate reductase (Menaquinol-8) (periplasm), encoded by GGCOJIHN_05326 and GGCOJIHN_05329 and GGCOJIHN_05330.
- L-ascorbic acid [periplasm] + phosphonatoenolpyruvate [cytosol] → L-ascorbate-6-phosphate [cytosol] + pyruvate [cytosol]. L-ascorbate transport via PEP:Pyr PTS (periplasm), encoded by GGCOJIHN_02991 and GGCOJIHN_02993 and GGCOJIHN_04985 and GGCOJIHN_04984 and GGCOJIHN_02992.
- Maltotriose [extracellular space] → Maltotriose [periplasm]. Maltotriose transport via diffusion (extracellular to periplasm) irreversible, encoded by GGCOJIHN_03206.
- ATP(4-) [cytosol] + H2O [cytosol] + Maltotriose [periplasm] → ADP(3-) [cytosol] + hydron [cytosol] + Maltotriose [cytosol] + phosphate [cytosol]. Maltotriose transport via ABC system (periplasm), encoded by GGCOJIHN_03209 and GGCOJIHN_03207 and GGCOJIHN_03210 and GGCOJIHN_03211.
- Maltotetraose [extracellular space] → Maltotetraose [periplasm]. MaltotetraoseMaltotriose transport via diffusion (extracellular to periplasm) irreversible, encoded by GGCOJIHN_03206.
- ATP(4-) [cytosol] + H2O [cytosol] + Maltotetraose [periplasm] → ADP(3-) [cytosol] + hydron [cytosol] + Maltotetraose [cytosol] + phosphate [cytosol]. Maltotetraose transport via ABC system (periplasm), encoded by GGCOJIHN_03210 and GGCOJIHN_03211 and GGCOJIHN_03209 and GGCOJIHN_03207.
- Maltopentaose [extracellular space] → Maltopentaose [periplasm]. MaltopentaoseMaltotriose transport via diffusion (extracellular to periplasm) irreversible, encoded by GGCOJIHN_03206.
- ATP(4-) [cytosol] + H2O [cytosol] + Maltopentaose [periplasm] → ADP(3-) [cytosol] + hydron [cytosol] + Maltopentaose [cytosol] + phosphate [cytosol]. Maltopentaose transport via ABC system (periplasm), encoded by GGCOJIHN_03207 and GGCOJIHN_03211 and GGCOJIHN_03210 and GGCOJIHN_03209.
- Thiosulfate [extracellular space] ⇌ Thiosulfate [periplasm]. Thiosulfate transport via diffusion (extracellular to periplasm), encoded by GGCOJIHN_02436 or GGCOJIHN_01658 or GGCOJIHN_00383 or GGCOJIHN_05316.
- ATP(4-) [cytosol] + H2O [cytosol] + Thiosulfate [periplasm] → ADP(3-) [cytosol] + hydron [cytosol] + phosphate [cytosol] + Thiosulfate [cytosol]. Thiosulfate transport via ABC system (periplasm), encoded by (GGCOJIHN_04978 and GGCOJIHN_04979 and GGCOJIHN_04977 and GGCOJIHN_03342) or (GGCOJIHN_04979 and GGCOJIHN_04976 and GGCOJIHN_04977 and GGCOJIHN_04978).
- ATP(4-) [cytosol] + H2O [cytosol] + Cold adapted KDO(2)-lipid (A) [cytosol] → ADP(3-) [cytosol] + hydron [cytosol] + Cold adapted KDO(2)-lipid (A) [periplasm] + phosphate [cytosol]. Lipid (cold) A transport via ABC system (periplasm), encoded by GGCOJIHN_01675.
- ATP(4-) [cytosol] + H2O [cytosol] + Cold adapted KDO(2)-lipid (A) [periplasm] → ADP(3-) [cytosol] + hydron [cytosol] + Cold adapted KDO(2)-lipid (A) [extracellular space] + phosphate [cytosol]. Cold lipid A transport via ABC system (periplasm to extracellular), encoded by GGCOJIHN_02892 and GGCOJIHN_02891 and GGCOJIHN_04086 and GGCOJIHN_04084 and GGCOJIHN_04085 and GGCOJIHN_02682 and GGCOJIHN_02024.
- D-Methionine [extracellular space] ⇌ D-Methionine [periplasm]. D-methionine transport via diffusion (extracellular to periplasm), encoded by GGCOJIHN_02436 or GGCOJIHN_01658 or GGCOJIHN_00383 or GGCOJIHN_05316.
- ATP(4-) [cytosol] + H2O [cytosol] + D-Methionine [periplasm] → ADP(3-) [cytosol] + hydron [cytosol] + D-Methionine [cytosol] + phosphate [cytosol]. D-methionine transport via ABC system (periplasm), encoded by GGCOJIHN_02537 and GGCOJIHN_02536 and GGCOJIHN_02538.
- 1,4-alpha-D-glucan [extracellular space] → 1,4-alpha-D-glucan [periplasm]. 1,4-alpha-D-glucan transport via diffusion (extracellular to periplasm) irreversible, encoded by GGCOJIHN_03206.
- 1,4-alpha-D-glucan [periplasm] + ATP(4-) [cytosol] + H2O [cytosol] → 1,4-alpha-D-glucan [cytosol] + ADP(3-) [cytosol] + hydron [cytosol] + phosphate [cytosol]. 1,4-alpha-D-glucan transport via ABC system (periplasm), encoded by GGCOJIHN_03211 and GGCOJIHN_03209 and GGCOJIHN_03207 and GGCOJIHN_03210.
- L-alanine-D-glutamate-meso-2,6-diaminoheptanedioate-D-alanine [extracellular space] ⇌ L-alanine-D-glutamate-meso-2,6-diaminoheptanedioate-D-alanine [periplasm]. LalaDgluMdapDala (pentapeptide) transport via diffusion (extracellular to periplasm), encoded by GGCOJIHN_02436 or GGCOJIHN_01658 or GGCOJIHN_00383 or GGCOJIHN_05316.
- L-alanine-D-glutamate-meso-2,6-diaminoheptanedioate-D-alanine [periplasm] + ATP(4-) [cytosol] + H2O [cytosol] → L-alanine-D-glutamate-meso-2,6-diaminoheptanedioate-D-alanine [cytosol] + ADP(3-) [cytosol] + hydron [cytosol] + phosphate [cytosol]. Tetrapeptide (LalaDgluMdapDala) transport via ABC system (periplasm), encoded by (GGCOJIHN_00148 and GGCOJIHN_00152 and GGCOJIHN_00149 and GGCOJIHN_00150 and GGCOJIHN_00151) or (GGCOJIHN_05368 and GGCOJIHN_05365 and GGCOJIHN_05367 and GGCOJIHN_05366).
- L-alanine-D-glutamate-meso-2,6-diaminoheptanedioate [extracellular space] ⇌ L-alanine-D-glutamate-meso-2,6-diaminoheptanedioate [periplasm]. LalaDgluMdap (tripeptide) transport via diffusion (extracellular to periplasm), encoded by GGCOJIHN_02436 or GGCOJIHN_01658 or GGCOJIHN_00383 or GGCOJIHN_05316.
- L-alanine-D-glutamate-meso-2,6-diaminoheptanedioate [periplasm] + ATP(4-) [cytosol] + H2O [cytosol] → L-alanine-D-glutamate-meso-2,6-diaminoheptanedioate [cytosol] + ADP(3-) [cytosol] + hydron [cytosol] + phosphate [cytosol]. Tripeptide (LalaDgluMdap) transport via ABC system (periplasm), encoded by (GGCOJIHN_00150 and GGCOJIHN_00152 and GGCOJIHN_00149 and GGCOJIHN_00977 and GGCOJIHN_00151) or (GGCOJIHN_05368 and GGCOJIHN_05365 and GGCOJIHN_05367 and GGCOJIHN_05366) or (GGCOJIHN_00150 and GGCOJIHN_00152 and GGCOJIHN_00151 and GGCOJIHN_00149 and GGCOJIHN_00148).
- N-Acetyl-D-glucosamine(anhydrous)N-Acetylmuramic acid [extracellular space] ⇌ N-Acetyl-D-glucosamine(anhydrous)N-Acetylmuramic acid [periplasm]. GlcNAc-anhMurNAc transport via diffusion (extracellular to periplasm), encoded by GGCOJIHN_02436 or GGCOJIHN_01658 or GGCOJIHN_00383 or GGCOJIHN_05316.
- Undecaprenyl phosphate-4-amino-4-deoxy-L-arabinose [cytosol] → Undecaprenyl phosphate-4-amino-4-deoxy-L-arabinose [periplasm]. Transport (cytoplasm to periplasm), encoded by GGCOJIHN_05213 and GGCOJIHN_05214.
- 2-Acyl-sn-glycero-3-phosphoethanolamine (n-C12:0) [periplasm] → 2-Acyl-sn-glycero-3-phosphoethanolamine (n-C12:0) [cytosol]. 2-Acyl-sn-glycero-3-phosphoethanolamine (n-C12:0) transporter via facilitated diffusion (periplasm), encoded by GGCOJIHN_04508.
- 2-dodecanoyl-sn-glycerol 3-phosphate [periplasm] → 2-dodecanoyl-sn-glycerol 3-phosphate [cytosol]. 2-Acyl-sn-glycero-3-phosphatidate (n-C12:0) transporter via facilitated diffusion (periplasm), encoded by GGCOJIHN_04508.
- 2-Acyl-sn-glycero-3-phosphoglycerol (n-C18:0) [periplasm] → 2-Acyl-sn-glycero-3-phosphoglycerol (n-C18:0) [cytosol]. 2-Acyl-sn-glycero-3-phosphoglycerol (n-C18:0) transporter via facilitated diffusion (periplasm), encoded by GGCOJIHN_04508.
- 2-Acyl-sn-glycero-3-phosphoglycerol (n-C14:1) [periplasm] → 2-Acyl-sn-glycero-3-phosphoglycerol (n-C14:1) [cytosol]. 2-Acyl-sn-glycero-3-phosphoglycerol (n-C14:1) transporter via facilitated diffusion (periplasm), encoded by GGCOJIHN_04508.
- 2-Acyl-sn-glycero-3-phosphoglycerol (n-C16:1) [periplasm] → 2-Acyl-sn-glycero-3-phosphoglycerol (n-C16:1) [cytosol]. 2-Acyl-sn-glycero-3-phosphoglycerol (n-C16:1) transporter via facilitated diffusion (periplasm), encoded by GGCOJIHN_04508.
- 2-Acyl-sn-glycero-3-phosphoglycerol (n-C18:1) [periplasm] → 2-Acyl-sn-glycero-3-phosphoglycerol (n-C18:1) [cytosol]. 2-Acyl-sn-glycero-3-phosphoglycerol (n-C18:1) transporter via facilitated diffusion (periplasm), encoded by GGCOJIHN_04508.
- ATP(4-) [cytosol] + H2O [cytosol] + Phosphatidylglycerol (dihexadec-9-enoyl, n-C16:1) [cytosol] → ADP(3-) [cytosol] + hydron [cytosol] + Phosphatidylglycerol (dihexadec-9-enoyl, n-C16:1) [periplasm] + phosphate [cytosol]. Phosphatidylglycerol transport via ABC system (n-C16:1, periplasm), encoded by GGCOJIHN_01675.
- ATP(4-) [cytosol] + H2O [cytosol] + Phosphatidylglycerophosphate (didodecanoyl, n-C12:0) [cytosol] → ADP(3-) [cytosol] + hydron [cytosol] + Phosphatidylglycerophosphate (didodecanoyl, n-C12:0) [periplasm] + phosphate [cytosol]. Phosphatidylglycerophosphate transport via ABC system (n-C12:0, periplasm), encoded by GGCOJIHN_01675.
- ATP(4-) [cytosol] + H2O [cytosol] + Phosphatidylglycerophosphate (dihexadec-9-enoyl, n-C16:1) [cytosol] → ADP(3-) [cytosol] + hydron [cytosol] + Phosphatidylglycerophosphate (dihexadec-9-enoyl, n-C16:1) [periplasm] + phosphate [cytosol]. Phosphatidylglycerophosphate transport via ABC system (n-C16:1, periplasm), encoded by GGCOJIHN_01675.
- ATP(4-) [cytosol] + H2O [cytosol] + Phosphatidylglycerophosphate (dioctadec-11-enoyl, n-C18:1) [cytosol] → ADP(3-) [cytosol] + hydron [cytosol] + Phosphatidylglycerophosphate (dioctadec-11-enoyl, n-C18:1) [periplasm] + phosphate [cytosol]. Phosphatidylglycerophosphate transport via ABC system (n-C18:1, periplasm), encoded by GGCOJIHN_01675.
- ATP(4-) [cytosol] + H2O [cytosol] + 1,2-didodecanoyl-sn-glycerol 3-phosphate [cytosol] → ADP(3-) [cytosol] + hydron [cytosol] + 1,2-didodecanoyl-sn-glycerol 3-phosphate [periplasm] + phosphate [cytosol]. Phosphatidate transport via ABC system (n-C12:0, periplasm), encoded by GGCOJIHN_01675.
- ATP(4-) [cytosol] + H2O [cytosol] + 1,2-dioctadec-11-enoyl-sn-glycerol 3-phosphate [cytosol] → ADP(3-) [cytosol] + hydron [cytosol] + 1,2-dioctadec-11-enoyl-sn-glycerol 3-phosphate [periplasm] + phosphate [cytosol]. Phosphatidate transport via ABC system (n-C18:1, periplasm), encoded by GGCOJIHN_01675.
- 2-Acyl-sn-glycero-3-phosphoglycerol (n-C14:0) [periplasm] → 2-Acyl-sn-glycero-3-phosphoglycerol (n-C14:0) [cytosol]. 2-Acyl-sn-glycero-3-phosphoglycerol (n-C14:0) transporter via facilitated diffusion (periplasm), encoded by GGCOJIHN_04508.
- 2-Acyl-sn-glycero-3-phosphoglycerol (n-C16:0) [periplasm] → 2-Acyl-sn-glycero-3-phosphoglycerol (n-C16:0) [cytosol]. 2-Acyl-sn-glycero-3-phosphoglycerol (n-C16:0) transporter via facilitated diffusion (periplasm), encoded by GGCOJIHN_04508.
- ATP(4-) [cytosol] + H2O [cytosol] + Phosphatidylglycerol (dihexadecanoyl, n-C16:0) [cytosol] → ADP(3-) [cytosol] + hydron [cytosol] + Phosphatidylglycerol (dihexadecanoyl, n-C16:0) [periplasm] + phosphate [cytosol]. Phosphatidylglycerol transport via ABC system (n-C16:0, periplasm), encoded by GGCOJIHN_01675.
- ATP(4-) [cytosol] + H2O [cytosol] + Phosphatidylglycerophosphate (ditetradecanoyl, n-C14:0) [cytosol] → ADP(3-) [cytosol] + hydron [cytosol] + Phosphatidylglycerophosphate (ditetradecanoyl, n-C14:0) [periplasm] + phosphate [cytosol]. Phosphatidylglycerophosphate transport via ABC system (n-C14:0, periplasm), encoded by GGCOJIHN_01675.
- Maltohexaose [extracellular space] → Maltohexaose [periplasm]. Maltohexaose transport via diffusion (extracellular to periplasm) irreversible, encoded by GGCOJIHN_03206.
- ATP(4-) [cytosol] + H2O [cytosol] + Maltohexaose [periplasm] → ADP(3-) [cytosol] + hydron [cytosol] + Maltohexaose [cytosol] + phosphate [cytosol]. Maltohexaose transport via ABC system (periplasm), encoded by GGCOJIHN_03209 and GGCOJIHN_03211 and GGCOJIHN_03210 and GGCOJIHN_03207.
- 2,3-diaminopropionate [extracellular space] ⇌ 2,3-diaminopropionate [periplasm]. 2,3-diaminopropionate transport via diffusion, encoded by GGCOJIHN_02436 or GGCOJIHN_01658 or GGCOJIHN_00383 or GGCOJIHN_05316.
- 2 undecaprenyldiphospho-N-acetyl-(N-acetylglucosaminyl)muramoyl-L-alanyl-D-gamma-glutamyl-meso-2,6-diaminopimeloyl-D-alanyl-D-alanine(4-) [cytosol] → 2 hydron [cytosol] + Two linked disacharide pentapeptide murein units (uncrosslinked, middle of chain) [periplasm] + 2 ditrans,polycis-undecaprenyl diphosphate(3-) [cytosol]. Murein polymerizing transglycosylase, encoded by (GGCOJIHN_01261 and GGCOJIHN_02648 and GGCOJIHN_04077) or (GGCOJIHN_03897 and GGCOJIHN_01261 and GGCOJIHN_02648) or (GGCOJIHN_04883 and GGCOJIHN_01261 and GGCOJIHN_02648) or (GGCOJIHN_02588 and GGCOJIHN_01261 and GGCOJIHN_02648).
- Two linked disacharide pentapeptide murein units (uncrosslinked, middle of chain) [periplasm] + undecaprenyldiphospho-N-acetyl-(N-acetylglucosaminyl)muramoyl-L-alanyl-D-gamma-glutamyl-meso-2,6-diaminopimeloyl-D-alanyl-D-alanine(4-) [cytosol] → hydron [cytosol] + Three linked disacharide pentapeptide murein units (uncrosslinked, middle of chain) [periplasm] + ditrans,polycis-undecaprenyl diphosphate(3-) [cytosol]. Murein polymerizing transglycosylase 2 (three linked units), encoded by (GGCOJIHN_02588 and GGCOJIHN_01261 and GGCOJIHN_02648) or (GGCOJIHN_01261 and GGCOJIHN_02648 and GGCOJIHN_04077) or (GGCOJIHN_03897 and GGCOJIHN_01261 and GGCOJIHN_02648) or (GGCOJIHN_04883 and GGCOJIHN_01261 and GGCOJIHN_02648).
- D-glucopyranose [extracellular space] ⇌ D-glucopyranose [periplasm]. glucose transport via diffusion (extracellular to periplasm), encoded by GGCOJIHN_02436 or GGCOJIHN_01658 or GGCOJIHN_00383 or GGCOJIHN_05316.
- ATP(4-) [cytosol] + Core oligosaccharide lipid A [cytosol] + H2O [cytosol] → ADP(3-) [cytosol] + Core oligosaccharide lipid A [periplasm] + hydron [cytosol] + phosphate [cytosol]. Core oligosaccharide lipid A transport via ABC system (periplasm), encoded by GGCOJIHN_01675.
- ATP(4-) [cytosol] + Core oligosaccharide lipid A [periplasm] + H2O [cytosol] → ADP(3-) [cytosol] + Core oligosaccharide lipid A [extracellular space] + hydron [cytosol] + phosphate [cytosol]. Core oligosaccharide lipid A transport via ABC system (periplasm to extracellular), encoded by GGCOJIHN_02024 and GGCOJIHN_04085 and GGCOJIHN_02892 and GGCOJIHN_04084 and GGCOJIHN_04086 and GGCOJIHN_02682 and GGCOJIHN_02891.
- ATP(4-) [cytosol] + H2O [cytosol] + Phosphatidylethanolamine (ditetradec-7-enoyl, n-C14:1) [cytosol] → ADP(3-) [cytosol] + hydron [cytosol] + Phosphatidylethanolamine (ditetradec-7-enoyl, n-C14:1) [periplasm] + phosphate [cytosol]. Phosphatidylethanolamine transport via ABC system (n-C14:1, periplasm), encoded by GGCOJIHN_01675.
- ATP(4-) [cytosol] + H2O [cytosol] + Phosphatidylethanolamine (dihexadec-9enoyl, n-C16:1) [cytosol] → ADP(3-) [cytosol] + hydron [cytosol] + Phosphatidylethanolamine (dihexadec-9enoyl, n-C16:1) [periplasm] + phosphate [cytosol]. Phosphatidylethanolamine transport via ABC system (n-C16:1, periplasm), encoded by GGCOJIHN_01675.
- ATP(4-) [cytosol] + H2O [cytosol] + Phosphatidylglycerol (ditetradecanoyl, n-C14:0) [cytosol] → ADP(3-) [cytosol] + hydron [cytosol] + Phosphatidylglycerol (ditetradecanoyl, n-C14:0) [periplasm] + phosphate [cytosol]. Phosphatidylglycerol transport via ABC system (n-C14:0, periplasm), encoded by GGCOJIHN_01675.
- ATP(4-) [cytosol] + H2O [cytosol] + Phosphatidylglycerol (ditetradec-7-enoyl, n-C14:1) [cytosol] → ADP(3-) [cytosol] + hydron [cytosol] + Phosphatidylglycerol (ditetradec-7-enoyl, n-C14:1) [periplasm] + phosphate [cytosol]. Phosphatidylglycerol transport via ABC system (n-C14:1, periplasm), encoded by GGCOJIHN_01675.
- ATP(4-) [cytosol] + H2O [cytosol] + Phosphatidylglycerol (dioctadecanoyl, n-C18:0) [cytosol] → ADP(3-) [cytosol] + hydron [cytosol] + Phosphatidylglycerol (dioctadecanoyl, n-C18:0) [periplasm] + phosphate [cytosol]. Phosphatidylglycerol transport via ABC system (n-C18:0, periplasm), encoded by GGCOJIHN_01675.
- ATP(4-) [cytosol] + H2O [cytosol] + Phosphatidylglycerol (dioctadec-11-enoyl, n-C18:1) [cytosol] → ADP(3-) [cytosol] + hydron [cytosol] + Phosphatidylglycerol (dioctadec-11-enoyl, n-C18:1) [periplasm] + phosphate [cytosol]. Phosphatidylglycerol transport via ABC system (n-C18:1, periplasm), encoded by GGCOJIHN_01675.
- ATP(4-) [cytosol] + H2O [cytosol] + Phosphatidylglycerophosphate (ditetradec-7-enoyl, n-C14:1) [cytosol] → ADP(3-) [cytosol] + hydron [cytosol] + Phosphatidylglycerophosphate (ditetradec-7-enoyl, n-C14:1) [periplasm] + phosphate [cytosol]. Phosphatidylglycerophosphate transport via ABC system (n-C14:1, periplasm), encoded by GGCOJIHN_01675.
- ATP(4-) [cytosol] + H2O [cytosol] + Phosphatidylglycerophosphate (dihexadecanoyl, n-C16:0) [cytosol] → ADP(3-) [cytosol] + hydron [cytosol] + Phosphatidylglycerophosphate (dihexadecanoyl, n-C16:0) [periplasm] + phosphate [cytosol]. Phosphatidylglycerophosphate transport via ABC system (n-C16:0, periplasm), encoded by GGCOJIHN_01675.
- ATP(4-) [cytosol] + H2O [cytosol] + Phosphatidylglycerophosphate (dioctadecanoyl, n-C18:0) [cytosol] → ADP(3-) [cytosol] + hydron [cytosol] + Phosphatidylglycerophosphate (dioctadecanoyl, n-C18:0) [periplasm] + phosphate [cytosol]. Phosphatidylglycerophosphate transport via ABC system (n-C18:0, periplasm), encoded by GGCOJIHN_01675.
- ATP(4-) [cytosol] + H2O [cytosol] + Phosphatidylglycerol (didodecanoyl, n-C12:0) [cytosol] → ADP(3-) [cytosol] + hydron [cytosol] + Phosphatidylglycerol (didodecanoyl, n-C12:0) [periplasm] + phosphate [cytosol]. Phosphatidylglycerol transport via ABC system (n-C12:0, periplasm), encoded by GGCOJIHN_01675.
- ATP(4-) [cytosol] + H2O [cytosol] + Phosphatidylethanolamine (ditetradecanoyl, n-C14:0) [cytosol] → ADP(3-) [cytosol] + hydron [cytosol] + Phosphatidylethanolamine (ditetradecanoyl, n-C14:0) [periplasm] + phosphate [cytosol]. Phosphatidylethanolamine transport via ABC system (n-C14:0, periplasm), encoded by GGCOJIHN_01675.
- 2-Acyl-sn-glycero-3-phosphoethanolamine (n-C14:1) [periplasm] → 2-Acyl-sn-glycero-3-phosphoethanolamine (n-C14:1) [cytosol]. 2-Acyl-sn-glycero-3-phosphoethanolamine (n-C14:1) transporter via facilitated diffusion (periplasm), encoded by GGCOJIHN_04508.
- 2-Acyl-sn-glycero-3-phosphoethanolamine (n-C16:1) [periplasm] → 2-Acyl-sn-glycero-3-phosphoethanolamine (n-C16:1) [cytosol]. 2-Acyl-sn-glycero-3-phosphoethanolamine (n-C16:1) transporter via facilitated diffusion (periplasm), encoded by GGCOJIHN_04508.
- 2-hexadec-9-enoyl-sn-glycerol 3-phosphate [periplasm] → 2-hexadec-9-enoyl-sn-glycerol 3-phosphate [cytosol]. 2-Acyl-sn-glycero-3-phosphatidate (n-C16:1) transporter via facilitated diffusion (periplasm), encoded by GGCOJIHN_04508.
- 2-octadec-11-enoyl-sn-glycerol 3-phosphate [periplasm] → 2-octadec-11-enoyl-sn-glycerol 3-phosphate [cytosol]. 2-Acyl-sn-glycero-3-phosphatidate (n-C18:1) transporter via facilitated diffusion (periplasm), encoded by GGCOJIHN_04508.
- 2-Acyl-sn-glycero-3-phosphoglycerol (n-C12:0) [periplasm] → 2-Acyl-sn-glycero-3-phosphoglycerol (n-C12:0) [cytosol]. 2-Acyl-sn-glycero-3-phosphoglycerol (n-C12:0) transporter via facilitated diffusion (periplasm), encoded by GGCOJIHN_04508.
- ATP(4-) [cytosol] + H2O [cytosol] + 1,2-ditetradec-7-enoyl-sn-glycerol 3-phosphate [cytosol] → ADP(3-) [cytosol] + hydron [cytosol] + 1,2-ditetradec-7-enoyl-sn-glycerol 3-phosphate [periplasm] + phosphate [cytosol]. Phosphatidate transport via ABC system (n-C14:1, periplasm), encoded by GGCOJIHN_01675.
- ATP(4-) [cytosol] + H2O [cytosol] + 1,2-dihexadec-9-enoyl-sn-glycerol 3-phosphate [cytosol] → ADP(3-) [cytosol] + hydron [cytosol] + 1,2-dihexadec-9-enoyl-sn-glycerol 3-phosphate [periplasm] + phosphate [cytosol]. Phosphatidate transport via ABC system (n-C16:1, periplasm), encoded by GGCOJIHN_01675.
- ATP(4-) [cytosol] + H2O [cytosol] + 1,2-dioctadecanoyl-sn-glycerol 3-phosphate [cytosol] → ADP(3-) [cytosol] + hydron [cytosol] + 1,2-dioctadecanoyl-sn-glycerol 3-phosphate [periplasm] + phosphate [cytosol]. Phosphatidate transport via ABC system (n-C18:0, periplasm), encoded by GGCOJIHN_01675.
- ATP(4-) [cytosol] + H2O [cytosol] + Phosphatidylethanolamine (didodecanoyl, n-C12:0) [cytosol] → ADP(3-) [cytosol] + hydron [cytosol] + Phosphatidylethanolamine (didodecanoyl, n-C12:0) [periplasm] + phosphate [cytosol]. Phosphatidylethanolamine transport via ABC system (n-C12:0, periplasm), encoded by GGCOJIHN_01675.
- Periplasmic protein disulfide isomerase I (reduced) [periplasm] + ubiquinone-8 [cytosol] → Periplasmic protein disulfide isomerase I (oxidized) [periplasm] + ubiquinol-8 [cytosol]. DsbA protein reoxidation reaction (aerobic), encoded by GGCOJIHN_00084 and GGCOJIHN_03409.
- Protein disulfide isomerase II (oxidized) [periplasm] + Fused thiol:disulfide interchange protein (reduced) [cytosol] → Protein disulfide isomerase II (reduced) [periplasm] + Fused thiol:disulfide interchange protein (oxidized) [cytosol]. Thiol:disulfide reductase (DsbC), encoded by GGCOJIHN_04412 and GGCOJIHN_03053.
- 2-Acyl-sn-glycero-3-phosphoethanolamine (n-C18:1) [periplasm] → 2-Acyl-sn-glycero-3-phosphoethanolamine (n-C18:1) [cytosol]. 2-Acyl-sn-glycero-3-phosphoethanolamine (n-C18:1) transporter via facilitated diffusion (periplasm), encoded by GGCOJIHN_04508.
- 2-tetradecanoyl-sn-glycerol 3-phosphate [periplasm] → 2-tetradecanoyl-sn-glycerol 3-phosphate [cytosol]. 2-Acyl-sn-glycero-3-phosphatidate (n-C14:0) transporter via facilitated diffusion (periplasm), encoded by GGCOJIHN_04508.
- 2-hexadecanoyl-sn-glycerol 3-phosphate [periplasm] → 2-hexadecanoyl-sn-glycerol 3-phosphate [cytosol]. 2-Acyl-sn-glycero-3-phosphatidate (n-C16:0) transporter via facilitated diffusion (periplasm), encoded by GGCOJIHN_04508.
- 2-octadecanoyl-sn-glycerol 3-phosphate [periplasm] → 2-octadecanoyl-sn-glycerol 3-phosphate [cytosol]. 2-Acyl-sn-glycero-3-phosphatidate (n-C18:0) transporter via facilitated diffusion (periplasm), encoded by GGCOJIHN_04508.
- 2-tetradec-7-enoyl-sn-glycerol 3-phosphate [periplasm] → 2-tetradec-7-enoyl-sn-glycerol 3-phosphate [cytosol]. 2-Acyl-sn-glycero-3-phosphatidate (n-C14:1) transporter via facilitated diffusion (periplasm), encoded by GGCOJIHN_04508.
- ATP(4-) [cytosol] + H2O [cytosol] + Phosphatidylethanolamine (dioctadec-11-enoyl, n-C18:1) [cytosol] → ADP(3-) [cytosol] + hydron [cytosol] + Phosphatidylethanolamine (dioctadec-11-enoyl, n-C18:1) [periplasm] + phosphate [cytosol]. Phosphatidylethanolamine transport via ABC system (n-C18:1, periplasm), encoded by GGCOJIHN_01675.
- Fused thiol:disulfide interchange protein (reduced) [cytosol] + Periplasmic disulfide isomerase/thiol-disulphide oxidase (oxidized) [periplasm] → Fused thiol:disulfide interchange protein (oxidized) [cytosol] + Periplasmic disulfide isomerase/thiol-disulphide oxidase (reduced) [periplasm]. Thiol:disulfide reductase (DsbG), encoded by GGCOJIHN_02060 and GGCOJIHN_03053.
- 4-Amino-4-deoxy-L-arabinose modified core oligosaccharide lipid A [periplasm] + ATP(4-) [cytosol] + H2O [cytosol] → 4-Amino-4-deoxy-L-arabinose modified core oligosaccharide lipid A [extracellular space] + ADP(3-) [cytosol] + hydron [cytosol] + phosphate [cytosol]. Arabinose modified core oligosaccharide lipid A transport via ABC system (periplasm to extracellular), encoded by GGCOJIHN_02892 and GGCOJIHN_02891 and GGCOJIHN_04086 and GGCOJIHN_04084 and GGCOJIHN_04085 and GGCOJIHN_02682 and GGCOJIHN_02024.
- ATP(4-) [cytosol] + (enterobacterial common antigen)x4 core oligosaccharide lipid A [periplasm] + H2O [cytosol] → ADP(3-) [cytosol] + (enterobacterial common antigen)x4 core oligosaccharide lipid A [extracellular space] + hydron [cytosol] + phosphate [cytosol]. Enterobacterial common antigen (x4) core oligosaccharide lipid A transport via ABC system (periplasm to extracellular), encoded by GGCOJIHN_02892 and GGCOJIHN_02891 and GGCOJIHN_04086 and GGCOJIHN_04084 and GGCOJIHN_04085 and GGCOJIHN_02682 and GGCOJIHN_02024.
- ATP(4-) [cytosol] + Core oligosaccharide lipid A diphosphate [periplasm] + H2O [cytosol] → ADP(3-) [cytosol] + Core oligosaccharide lipid A diphosphate [extracellular space] + hydron [cytosol] + phosphate [cytosol]. Core oligosaccharide lipid A diphosphate transport via ABC system (periplasm to extracellular), encoded by GGCOJIHN_02892 and GGCOJIHN_02891 and GGCOJIHN_04086 and GGCOJIHN_04084 and GGCOJIHN_04085 and GGCOJIHN_02682 and GGCOJIHN_02024.
- ATP(4-) [cytosol] + 2-3-dihydroxybenzoylserine trimer-Fe-III [periplasm] + H2O [cytosol] → ADP(3-) [cytosol] + 2-3-dihydroxybenzoylserine trimer-Fe-III [cytosol] + hydron [cytosol] + phosphate [cytosol]. 23dhbsz3 Fe III transport via ABC system periplasm, encoded by GGCOJIHN_02077 and GGCOJIHN_02076 and GGCOJIHN_02075 and GGCOJIHN_02073.
- FAD [cytosol] → FAD [periplasm]. FAD transporter, periplasm, encoded by GGCOJIHN_05651.
- FAD [periplasm] ⇌ FAD [extracellular space]. FAD transport, outer membrane, encoded by GGCOJIHN_02436 or GGCOJIHN_05316 or GGCOJIHN_00383 or GGCOJIHN_01658.
- 1-O-methyl-Beta-D-glucuronate [extracellular space] ⇌ 1-O-methyl-Beta-D-glucuronate [periplasm]. 1-O-methyl-Beta-D-glucuronate via diffusion (extracellular), encoded by GGCOJIHN_00383 or GGCOJIHN_02436 or GGCOJIHN_05316 or GGCOJIHN_01658.
- FMN [cytosol] → FMN [periplasm]. FMN transporter, periplasm, encoded by GGCOJIHN_05651.
- FMN [periplasm] ⇌ FMN [extracellular space]. FMN transport, outer membrane, encoded by GGCOJIHN_01658 or GGCOJIHN_02436 or GGCOJIHN_05316 or GGCOJIHN_00383.
- manganese(2+) [cytosol] → manganese(2+) [periplasm]. manganese transport in via permease (no H+), encoded by GGCOJIHN_00879.
- ATP(4-) [cytosol] + H2O [cytosol] + (O16 antigen)x4 core oligosaccharide lipid A [periplasm] → ADP(3-) [cytosol] + hydron [cytosol] + (O16 antigen)x4 core oligosaccharide lipid A [extracellular space] + phosphate [cytosol]. O16 antigen (x4) core oligosaccharide lipid A transport via ABC system (periplasm to extracellular), encoded by GGCOJIHN_02892 and GGCOJIHN_02891 and GGCOJIHN_04086 and GGCOJIHN_04084 and GGCOJIHN_04085 and GGCOJIHN_02682 and GGCOJIHN_02024.
- ATP(4-) [cytosol] + Phosphoethanolamine KDO(2)-lipid (A) [periplasm] + H2O [cytosol] → ADP(3-) [cytosol] + Phosphoethanolamine KDO(2)-lipid (A) [extracellular space] + hydron [cytosol] + phosphate [cytosol]. Phosphoethanolamine lipid A transport via ABC system (periplasm to extracellular), encoded by GGCOJIHN_02892 and GGCOJIHN_02891 and GGCOJIHN_04086 and GGCOJIHN_04084 and GGCOJIHN_04085 and GGCOJIHN_02682 and GGCOJIHN_02024.
- O16 antigen undecaprenyl diphosphate [cytosol] → O16 antigen undecaprenyl diphosphate [periplasm]. O16 antigen (flippase, cytoplasm to periplasm), encoded by GAP.
- Poly-?-1,6-N-acetyl-D-glucosamine [cytosol] → Poly-?-1,6-N-acetyl-D-glucosamine [periplasm]. Transport of poly-?-1,6-N-acetyl-D-glucosamine (poly-?-1,6-N-acetyl-D-glucosamine synthase), encoded by GAP.
- 1' Phosphoethanolamin lipidIVa [periplasm] → Periplasmic lipid A binding protein [periplasm] + 1' Phosphoethanolamin lipidIVa [extracellular space]. Phosphoethanolamine lipid IVa transport via vector periplasm to extracellular, encoded by GGCOJIHN_00414.

Genes: GGCOJIHN_02436, GGCOJIHN_01658, GGCOJIHN_00383, GGCOJIHN_05316, GGCOJIHN_04978, GGCOJIHN_04979, GGCOJIHN_04977, GGCOJIHN_03342, GGCOJIHN_04976, GGCOJIHN_05327, GGCOJIHN_05330, GGCOJIHN_05328, GGCOJIHN_05326, GGCOJIHN_05329, GGCOJIHN_00468, GGCOJIHN_00469, GGCOJIHN_00467, GGCOJIHN_00466, GGCOJIHN_00128, GGCOJIHN_00131, GGCOJIHN_00130, GGCOJIHN_00129, GGCOJIHN_04995, GGCOJIHN_02585, GGCOJIHN_02584, GGCOJIHN_02586, GGCOJIHN_02076, GGCOJIHN_02073, GGCOJIHN_02075, GGCOJIHN_02077, GGCOJIHN_02991, GGCOJIHN_02993, GGCOJIHN_04985, GGCOJIHN_04984, GGCOJIHN_02992, GGCOJIHN_02923, GGCOJIHN_02922, GGCOJIHN_02921, GGCOJIHN_02920, GGCOJIHN_01229, GGCOJIHN_00157, GGCOJIHN_04280, GGCOJIHN_04279, GGCOJIHN_02919, GGCOJIHN_02082, GGCOJIHN_03206, GGCOJIHN_01675, GGCOJIHN_03168, GGCOJIHN_03167, GGCOJIHN_03166, GGCOJIHN_03165, GGCOJIHN_00150, GGCOJIHN_00152, GGCOJIHN_00149, GGCOJIHN_00977, GGCOJIHN_00151, GGCOJIHN_05368, GGCOJIHN_05365, GGCOJIHN_05367, GGCOJIHN_05366, GGCOJIHN_00148, GGCOJIHN_02274, GGCOJIHN_03209, GGCOJIHN_03211, GGCOJIHN_03210, GGCOJIHN_03207, GGCOJIHN_02537, GGCOJIHN_02536, GGCOJIHN_02538, GGCOJIHN_02587, GGCOJIHN_04983, GGCOJIHN_04971, GGCOJIHN_05213, GGCOJIHN_05214, GGCOJIHN_04508, GGCOJIHN_01785, GGCOJIHN_05391, GGCOJIHN_01261, GGCOJIHN_02648, GGCOJIHN_04077, GGCOJIHN_03897, GGCOJIHN_04883, GGCOJIHN_02588, GGCOJIHN_00084, GGCOJIHN_03409, GGCOJIHN_04412, GGCOJIHN_03053, GGCOJIHN_02060, GGCOJIHN_02892, GGCOJIHN_02891, GGCOJIHN_04086, GGCOJIHN_04084, GGCOJIHN_04085, GGCOJIHN_02682, GGCOJIHN_02024, GGCOJIHN_02245, GGCOJIHN_04253, GGCOJIHN_02246, GGCOJIHN_04938, GGCOJIHN_05651, GGCOJIHN_04124, GGCOJIHN_00674, GGCOJIHN_00879, GAP, GGCOJIHN_00414